326522.8 (emmamglass/ProbioticsAndWomensHealth): Cyanoamino acid metabolism
Organism: Neisseria animaloris
3 reactions and 2 genes.
The model file names no subsystems; reactions are grouped by the subsystem or pathway that their identifiers have in BiGG, VMH, KEGG or MetaCyc, so a group may be only a fragment of its pathway.
Identifiers like nzo:SAMEA4504057_0311 are KEGG genes, often of other species, which seem to stand in for this genome's matching genes.

reaction | equation | compartment | EC | gene rule | PMID
(5-Glutamyl)-peptide:amino-acid 5-glutamyltransferase | L-3-Cyanoalanine + L-Glutamate <-> gamma-Glutamyl-beta-cyanoalanine + H2O | cytosol | 2.3.2.2 | nzo:SAMEA4504057_0311 | -
alpha-Aminopropiononitrile aminohydrolase | alpha-Aminopropiononitrile + 2 H2O + H+ <-> NH3 + D-Alanine | cytosol | 3.5.5.1 | dar:Daro_3329 | -
gamma-Amino-gamma-cyanobutanoate aminohydrolase | 4-Amino-4-cyanobutanoic acid + 2 H2O <-> D-Glutamate + NH3 | cytosol | 3.5.5.1 | dar:Daro_3329 | -

Genes: nzo:SAMEA4504057_0311, dar:Daro_3329